Fructose and mannose metabolism in an organism or community that the file does not name
Subsystem of Capnocytophaga_2 (cgj-tang/MAMBO_MCMC_run), a genome-scale metabolic model of an organism or community that the file does not name. It holds 5 reactions and 5 genes.
The model file names no subsystems; reactions are grouped by the subsystem or pathway that their identifiers have in BiGG, VMH, KEGG or MetaCyc, so a group may be only a fragment of its pathway.

reaction | equation | compartment | EC | gene rule | PMID
rxn03962_c0: GDP-L-fucose:NADP+ 4-oxidoreductase (3,5-epimerizing) | NADP + GDP-L-fucose ⇌ NADPH + H+ + GDP-4-dehydro-D-rhamnose | cytosol_0 | 1.1.1.271 | kb|g.2244.peg.549 | -
rxn01870_c0: D-Fructose 1-phosphate D-glyceraldehyde-3-phosphate-lyase | D-fructose-1-phosphate ⇌ Glycerone-phosphate + D-Glyceraldehyde | cytosol_0 | 4.1.2.13 | kb|g.2244.peg.291 | -
rxn01329_c0: D-Mannose 6-phosphate 1,6-phosphomutase | D-mannose-6-phosphate ⇌ D-Mannose1-phosphate | cytosol_0 | 5.4.2.8 | kb|g.2244.peg.948 | -
rxn00640_c0: GDP:D-mannose-1-phosphate guanylyltransferase | GDP + D-Mannose1-phosphate ⇌ Phosphate + H+ + GDP-mannose | cytosol_0 | 2.7.7.22 | kb|g.2244.peg.963 | -
rxn00642_c0: GDPmannose 4,6-hydro-lyase | GDP-mannose → H2O + GDP-4-dehydro-D-rhamnose | cytosol_0 | 4.2.1.47 | kb|g.2244.peg.225 | -